Cofactor and Prosthetic Group Biosynthesis in an organism or community that the file does not name
Subsystem of Eubacterium rectale (franciscozorrilla/Chalmers-iGEM2018), a genome-scale metabolic model of an organism or community that the file does not name. It holds 5 reactions.

1. 3,4-Dihydroxy-2-butanone-4-phosphate synthase (r88)
   D-Ribulose 5-phosphate → 3,4-dihydroxy-2-butanone 4-phosphate + Formate + H+  (c_ere)

2. phosphopantothenate-cysteine ligase (r91)
   D-4'-Phosphopantothenate + CTP + L-Cysteine → N-((R)-4-Phosphopantothenoyl)-L-cysteine + H+ + Diphosphate + CMP  (c_ere)

3. phosphopantothenoylcysteine decarboxylase (r90)
   N-((R)-4-Phosphopantothenoyl)-L-cysteine + H+ → CO2 + Pantetheine 4'-phosphate  (c_ere)

4. pantetheine-phosphate adenylyltransferase (r92)
   ATP + H+ + Pantetheine 4'-phosphate → Dephospho-CoA + Diphosphate  (c_ere)

5. dephospho-CoA kinase (r89)
   ATP + Dephospho-CoA → ADP + CoA + H+  (c_ere)